Mismatch repair - Betaproteobacteria bacterium UKL13-2
KEGG pathway beb03430
Organism: Betaproteobacteria bacterium UKL13-2 (Prokaryotes > Bacteria > Betaproteobacteria > unclassified Betaproteobacteria)
Derived from the reference map by orthology, which does not show that the pathway is active here.
Class: Genetic Information Processing > Replication and repair

Genes:
  AEM42_13575: DNA mismatch repair protein MutS [K03555]
  AEM42_05660: hypothetical protein [K03572]
  AEM42_02230: DNA helicase [K03657; EC 5.6.2.4]
  AEM42_05670: hypothetical protein [K03601; EC 3.1.11.6]
  AEM42_15385: hypothetical protein [K03602; EC 3.1.11.6]
  AEM42_10485: single-stranded DNA exonuclease [K07462; EC 3.1.-.-]
  AEM42_14935: single-stranded DNA-binding protein [K03111]
  AEM42_01725: DNA polymerase III subunit beta [K02338; EC 2.7.7.7]
  AEM42_08175: hypothetical protein [K02343; EC 2.7.7.7]
  AEM42_02215: hypothetical protein [K02340; EC 2.7.7.7]
  AEM42_07420: hypothetical protein [K02341; EC 2.7.7.7]
  AEM42_08915: DNA polymerase III subunit epsilon [K02342; EC 2.7.7.7]
  AEM42_13145: hypothetical protein [K02342; EC 2.7.7.7]
  AEM42_08085: hypothetical protein [K02339; EC 2.7.7.7]
  ligA (AEM42_12470): NAD-dependent DNA ligase LigA [K01972; EC 6.5.1.2]
  AEM42_10360: DNA adenine methylase [K06223; EC 2.1.1.72]
  AEM42_13315: hypothetical protein [K06223; EC 2.1.1.72]
